One subsystem of Generated by homology with MetaCyc database (JunGeng/Microbiota-D3), a genome-scale metabolic model of Streptococcus gordonii str. Challis substr. CH1: 6 reactions and 8 genes.

1. anthranilate synthase, EC 4.1.3.27
   chorismate + L-glutamine ⇌ anthranilate + L-glutamate + H+ + pyruvate  (system)
   Genes: WP_012000134.1 or WP_012000135.1 or WP_012000136.1

2. anthranilate phosphoribosyl transferase;anthranilate phosphoribosyltransferase, EC 2.4.2.18
   N-(5-phosphoribosyl)-anthranilate + diphosphate ⇌ anthranilate + 5-phospho-alpha-D-ribose 1-diphosphate  (system)
   Genes: WP_012000135.1 or WP_012000136.1

3. phosphoribosylanthranilate isomerase, EC 5.3.1.24
   N-(5-phosphoribosyl)-anthranilate → 1-(o-carboxyphenylamino)-1'-deoxyribulose 5'-phosphate  (system)
   Genes: WP_012000138.1

4. indole-3-glycerol phosphate synthase, EC 4.1.1.48
   1-(o-carboxyphenylamino)-1'-deoxyribulose 5'-phosphate + H+ → CO2 + (1S,2R)-1-C-(indol-3-yl)glycerol 3-phosphate + H2O  (system)
   Genes: WP_012000137.1

5. Indole-3-glycerol phosphate lyase;;indoleglycerol phosphate aldolase;indole-3-glycerol phosphate lyase, EC 4.1.2.8
   (1S,2R)-1-C-(indol-3-yl)glycerol 3-phosphate ⇌ D-glyceraldehyde 3-phosphate + indole  (system)
   Genes: WP_012000140.1

6. tryptophan synthase;tryptophan synthase beta subunit dimer, EC 4.2.1.122
   indole + L-serine → L-tryptophan + H2O  (system)
   Genes: trpB [WP_002907062.1] or WP_012000139.1

Subsystem: L-tryptophan biosynthesis